iCN718 strain model 497978.4: Tyrosine metabolism
Organism: Acinetobacter baumannii strain 497978.4
17 reactions and 38 genes.

1. 5 carboxymethyl 2 hydroxymuconate delta isomerase (CMHMI), EC 5.3.3.10
   5-Carboxymethyl-2-hydroxymuconate -> 5-Carboxy-2-oxohept-3-enedioate  (cytosol)
   Genes: ABAYE1465

2. Maleylacetoacetate isomerase (MACACI), EC 5.2.1.2
   4 Maleylacetoacetate C8H6O6 -> 4 Fumarylacetoacetate C8H6O6  (cytosol)
   Genes: ABAYE0067

3. Fumarylacetoacetase (FUMAC), EC 3.7.1.2
   4 Fumarylacetoacetate C8H6O6 + H2O <-> Acetoacetate + Fumarate + H+  (cytosol)
   Genes: ABAYE0068

4. 3,4-Dihydroxyphenylethyleneglycol NAD+ oxidoreductase (34DHOXPEGOX), EC 1.1.1.1
   3,4-Dihydroxymandelaldehyde + H+ + NADH <-> 3,4-Dihydroxyphenylethyleneglycol + NAD+  (cytosol)
   Genes: ABAYE0763 or ABAYE1463 or ABAYE1522 or ABAYE1861 or p2ABAYE0004 or p3ABAYE0020 or p3ABAYE0024

5. Tyrosine transaminase (TYRTA), EC 2.6.1.1, 2.6.1.5, 2.6.1.57
   2-Oxoglutarate + L-Tyrosine <-> 3-(4-Hydroxyphenyl)pyruvate + L-Glutamate  (cytosol)
   Genes: ABAYE3130 or ABAYE3795 or ABAYE0951

6. 4 Hydroxyphenylpyruvateoxygen oxidoreductase (34HPPOR), EC 1.13.11.27
   3-(4-Hydroxyphenyl)pyruvate + O2 -> CO2 + Homogentisate  (cytosol)
   Genes: ABAYE0064

7. HGENT
   Homogentisate + NADPH + O2 <-> CO2 + Genald + NADP+  (cytosol)

8. FBFM2
   NADH + O2 + Tyramine <-> Dopamine + NAD+  (cytosol)
   Genes: ABAYE0129 or ABAYE0435 or ABAYE2606 or ABAYE2614

9. CAOPT3
   Dopamine + O2 <-> 3,4-Dihydroxyphenylacetaldehyde + Hydrogen peroxide + Ammonium  (cytosol)
   Genes: tynA [ABAYE1710]

10. DPCHR
   2-L-Carboxy-2,3-dihydroindole-5,6-quinone + H+ <-> CO2 + Dopamine  (cytosol)
   Genes: ABAYE1027

11. DHI56
   CO2 + Dopamine <-> Dhi562  (cytosol)

12. FBFM3
   4-Hydroxyphenylacetaldehyde + NADPH + O2 <-> S)-4-Hydroxymandelonitrile + NADP+  (cytosol)
   Genes: ABAYE0129 or ABAYE0435 or ABAYE2606 or ABAYE2614

13. FLAVO2
   H2O + H+ + 3-hydroxyphenylacetate + NADH + O2 <-> 3-4-Dihydroxyphenylacetate + NAD+  (cytosol)
   Genes: ABAYE3078

14. 4 hydroxyphenylacetate 3 monooxygenase nadh (HPA3MO), EC 1.14.14.9
   4-Hydroxyphenylacetate + H+ + NADH + O2 <-> 3-4-Dihydroxyphenylacetate + H2O + NAD+  (cytosol)
   Genes: ABAYE3078

15. CAOPT2
   O2 + Tyramine <-> 4-Hydroxyphenylacetate + Hydrogen peroxide + Ammonium  (cytosol)
   Genes: tynA [ABAYE1710]

16. OMP
   N-methyltyraminium + S-Adenosyl-L-methionine <-> Hordenine + S-Adenosyl-L-homocysteine  (cytosol)
   Genes: ABAYE0624 or ABAYE2481 or ABAYE2566 or ABAYE2771 or ABAYE2871

17. BKCT
   Glycine + 4 Hydroxyphenylacetyl CoA C29H42N7O18P3S <-> CoA + 4-Hydroxyphenylacetylglycine  (cytosol)
   Genes: ABAYE0497 or ABAYE0625 or ABAYE1513 or ABAYE1675 or ABAYE1715 or ABAYE2153 or ABAYE2367 or ABAYE2457 or ABAYE2483 or ABAYE3572 or ABAYE3588 or ABAYE3697